Fructose and mannose metabolism in Homo sapiens
Subsystem of blankName (saracardoso/Metabolic_Models), a genome-scale metabolic model of Homo sapiens. It holds 17 reactions and 27 genes.

1. MAR00454, EC 2.7.1.28
   ATP + glyceraldehyde => ADP + GAP + H+  (cytosol)
   Evidence: PMID 12125098
   KEGG R01059; MetaNetX MNXR104940 Closed in the default model.

2. MAR04315, EC 1.1.1.14
   D-glucitol + NAD+ <=> fructose + H+ + NADH  (cytosol)
   Genes: SORD
   KEGG R00875; MetaNetX MNXR104283

3. MAR04319, EC 2.7.1.1
   ATP + fructose => ADP + fructose-6-phosphate + H+  (cytosol)
   Genes: HKDC1 or HK1 or HK2 or HK3
   Evidence: PMID 16906315, 7061426, 7150652, 8717435
   KEGG R00760; MetaNetX MNXR100614 Closed in the default model.

4. MAR04297, EC 2.7.1.105
   ATP + fructose-6-phosphate => ADP + fructose-2,6-bisphosphate + H+  (cytosol)
   Genes: PFKFB4 or PFKFB2 or PFKFB1 or PFKFB3
   Evidence: PMID 7506254, 7688733
   KEGG R00757; MetaNetX MNXR102508 Closed in the default model.

5. MAR04706, EC 3.1.3.46, 3.1.3.11
   fructose-2,6-bisphosphate + H2O => fructose-6-phosphate + Pi  (cytosol)
   Genes: TIGAR or DLX4 or PFKFB4 or PFKFB2 or PFKFB1 or PFKFB3
   Evidence: PMID 11245921, 12379646, 15170386, 15581487, 16316985, 2837207
   KEGG R00763; MetaNetX MNXR106671, MNXR99466 Closed in the default model.

6. MAR04383, EC 5.3.1.8
   fructose-6-phosphate <=> mannose-6-phosphate  (cytosol)
   Genes: MPI
   Evidence: PMID 10571009, 12231825, 15033941, 2085314, 7702210, 8381960
   KEGG R00772; MetaNetX MNXR101382, MNXR106679

7. MAR04385, EC 5.4.2.8
   mannose-6-phosphate => mannose-1-phosphate  (cytosol)
   Genes: POLR3H or PMM1 or PMM2
   Evidence: PMID 10593562, 12889654, 15361947
   KEGG R01818; MetaNetX MNXR101729

8. MAR04386, EC 2.7.7.22, 2.7.7.13
   GDP + H+ + mannose-1-phosphate => GDP-mannose + Pi  (cytosol)
   Genes: GMPPA or RNF123 or GMPPB or AMIGO3
   Evidence: PMID 13876695
   KEGG R00883; MetaNetX MNXR101376

9. MAR04399, EC 4.2.1.47
   GDP-mannose => GDP-4-dehydro-6-deoxy-D-mannose + H2O  (cytosol)
   Genes: GMDS
   Evidence: PMID 9893952
   KEGG R00888; MetaNetX MNXR100377

10. MAR04400, EC 1.1.1.271
   GDP-4-dehydro-6-deoxy-D-mannose + H+ + NADH => GDP-L-fucose + NAD+  (cytosol)
   Genes: GFUS
   Evidence: PMID 10410995, 2428310, 9603974
   KEGG R05692; MetaNetX MNXR100108, MNXR105384

11. MAR04401, EC 2.7.7.30
   GDP-L-fucose + PPi <=> GTP + H+ + L-fucose-1-phosphate  (cytosol)
   Genes: TNNI3K or FPGT or FPGT-TNNI3K
   Evidence: PMID 5646162, 6251080
   KEGG R01951; MetaNetX MNXR99061

12. MAR04402, EC 2.7.1.52
   6-deoxy-L-galactose + ATP <=> ADP + H+ + L-fucose-1-phosphate  (cytosol)
   Genes: FCSK
   Evidence: PMID 12056818, 12413479
   KEGG R03161; MetaNetX MNXR107992, MNXR99595

13. MAR08768, EC 1.1.1.271
   GDP-4-dehydro-6-deoxy-D-mannose + H+ + NADPH => GDP-L-fucose + NADP+  (cytosol)
   Genes: GFUS
   KEGG R05692; MetaNetX MNXR100108

14. MAR04387, EC 2.7.7.13
   GTP + H+ + mannose-1-phosphate => GDP-mannose + PPi  (cytosol)
   Genes: GMPPA or GMPPB or AMIGO3
   Evidence: PMID 10025667, 8549746, 9451026
   KEGG R00885; MetaNetX MNXR101375

15. MAR04316, EC 1.1.1.21
   D-glucitol + NADP+ <=> glucose + H+ + NADPH  (cytosol)
   Genes: AKR1B1 or AKR1B10
   KEGG R01787; MetaNetX MNXR104287

16. MAR04490, EC 2.7.1.1
   ATP + mannose => ADP + H+ + mannose-6-phosphate  (cytosol)
   Genes: HKDC1 or HK1 or HK2 or HK3
   Evidence: PMID 16906315, 7061426, 7150652, 8717435
   KEGG R01326; MetaNetX MNXR95795 Closed in the default model.

17. Aldehyde Reductase (MAR02779), EC 1.1.1.21
   D-glucitol + NAD+ => glucose + H+ + NADH  (cytosol)
   Evidence: PMID 9537432
   MetaNetX MNXR103511 Closed in the default model.